Lysine biosynthesis in Pelagibacter ubique (strain HTCC1062)
Subsystem of Path2Models BMID000000141928, a genome-scale metabolic model of Pelagibacter ubique (strain HTCC1062). It holds 15 reactions and 14 genes.
The model assigns no subsystems; reactions are grouped by the KEGG pathway of their KEGG reaction, so a group may be only a fragment of its pathway. Arrows are two-way because the pipeline did not curate directions.

1. ATP:L-aspartate 4-phosphotransferase (MNXR861_i), EC 2.7.2.4
   ATP + L-aspartate(1-) <-> 4-phosphonato-L-aspartic acid(2-) + ADP  (intracellular)
   Genes: SAR11_RS02610 [SAR11_0516]

2. L-Aspartate-4-semialdehyde:NADP+ oxidoreductase (phosphorylating) (MNXR832_i), EC 1.2.1.11
   H(+) + 4-phosphonato-L-aspartic acid(2-) + NADPH <-> L-aspartate 4-semialdehyde + NADP(+) + phosphate  (intracellular)
   Genes: SAR11_RS01225 [SAR11_0245]

3. L-Homoserine:NAD+ oxidoreductase (MNXR3044_i), EC 1.1.1.3
   H(+) + NADH(2-) + L-aspartate 4-semialdehyde <-> L-homoserine zwitterion + NAD(+)  (intracellular)
   Genes: SAR11_RS04275 [SAR11_0852] or SAR11_RS05130 [SAR11_1025]

4. L-homoserine:NADP+ oxidoreductase (MNXR3045_i), EC 1.1.1.3
   H(+) + L-aspartate 4-semialdehyde + NADPH <-> L-homoserine zwitterion + NADP(+)  (intracellular)
   Genes: SAR11_RS04275 [SAR11_0852] or SAR11_RS05130 [SAR11_1025]

5. 2,3,4,5-Tetrahydrodipicolinate:NADP+ oxidoreductase (MNXR1556_i), EC 1.3.1.26
   H(+) + NADPH + (S)-2,3-dihydrodipicolinate <-> (S)-2,3,4,5-tetrahydrodipicolinate(2-) + NADP(+)  (intracellular)
   Genes: dapB [SAR11_0366]

6. 2,3,4,5-Tetrahydrodipicolinate:NAD+ oxidoreductase (MNXR15595_i), EC 1.3.1.26
   H(+) + NADH(2-) + (S)-2,3-dihydrodipicolinate <-> (S)-2,3,4,5-tetrahydrodipicolinate(2-) + NAD(+)  (intracellular)
   Genes: dapB [SAR11_0366]

7. Succinyl-CoA:2,3,4,5-tetrahydropyridine-2,6-dicarboxylate N-succinyltransferase (MNXR5036_i), EC 2.3.1.117
   H2O + (S)-2,3,4,5-tetrahydrodipicolinate(2-) + succinyl-CoA(5-) <-> CoA + L-2-succinylamino-6-oxoheptanedioate(3-)  (intracellular)
   Genes: dapD [SAR11_0463]

8. N-Succinyl-L-2,6-diaminoheptanedioate:2-oxoglutarate amino-transferase (MNXR32377_i), EC 2.6.1.17
   L-2-succinylamino-6-oxoheptanedioate(3-) + L-glutamate <-> N-(3-carboxylatopropionyl)-LL-2,6-diaminopimelate(2-) + 2-oxoglutarate  (intracellular)
   Genes: SAR11_RS02540 [SAR11_0502]

9. N-Succinyl-LL-2,6-diaminoheptanedioate amidohydrolase (MNXR4792_i), EC 3.5.1.18
   succinate(2-) + (2S,6S)-2,6-diaminopimelic acid dizwitterion <-> N-(3-carboxylatopropionyl)-LL-2,6-diaminopimelate(2-) + H2O  (intracellular)
   Genes: dapE [SAR11_0462]

10. L-aspartate-4-semialdehyde hydro-lyase [adding pyruvate and cyclizing; (2S,4S)-4-hydroxy-2,3,4,5-tetrahydrodipicolinate-forming] (MNXR61396_i), EC 4.3.3.-, 4.3.3.7
   pyruvate + L-aspartate 4-semialdehyde <-> H(+) + H2O + (4S)-4-hydroxy-2,3,4,5-tetrahydro-(2S)-dipicolinate  (intracellular)
   Genes: SAR11_RS00875 [SAR11_0175] or dapA [SAR11_1062]

11. UDP-N-acetylmuramoyl-L-alanyl-D-glutamyl-meso-2,6-diaminoheptanedioate:D-alanyl-D-alanine ligase(ADP-forming) (MNXR5251_i), EC 6.3.2.10, 6.3.2.15
   H(+) + UDP-N-acetylmuramoyl-L-alanyl-D-glutamyl-6-carboxy-L-lysyl-D-alanyl-D-alanine + ADP + phosphate <-> UDP-N-acetylmuramoyl-L-alanyl-D-gamma-glutamyl-meso-2,6-diaminoheptanedioate(4-) + ATP + D-alanyl-D-alanine  (intracellular)
   Genes: murF [SAR11_0028]

12. UDP-N-acetylmuramoyl-L-alanyl-D-glutamate:(L)-meso-2,6-diaminoheptanedioate gamma-ligase (ADP-forming) (MNXR5186_i), EC 6.3.2.13
   H(+) + UDP-N-acetylmuramoyl-L-alanyl-D-gamma-glutamyl-meso-2,6-diaminoheptanedioate(4-) + ADP + phosphate <-> ATP + meso-2,6-diaminopimelic acid dizwitterion + UDP-N-acetylmuramoyl-L-alanyl-D-glutamate(4-)  (intracellular)
   Genes: murF [SAR11_0028]

13. LL-2,6-Diaminoheptanedioate 2-epimerase (MNXR1432_i), EC 5.1.1.7
   (2S,6S)-2,6-diaminopimelic acid dizwitterion <-> meso-2,6-diaminopimelic acid dizwitterion  (intracellular)
   Genes: dapF [SAR11_0257]

14. meso-2,6-diaminoheptanedioate carboxy-lyase (L-lysine-forming) (MNXR1430_i), EC 4.1.1.20
   H(+) + meso-2,6-diaminopimelic acid dizwitterion <-> CO(2) + L-lysinium(1+)  (intracellular)
   Genes: lysA [SAR11_0413]

15. 2-Hydroxybutane-1,2,4-tricarboxylate hydro-lyase (MNXR3441_i), EC 4.2.1.114, 4.2.1.36, 4.2.1.79
   H2O + but-1-ene-1,2,4-tricarboxylate <-> (2R)-homocitrate  (intracellular)
   Genes: acnA [SAR11_1324]

Genes: SAR11_RS02610, SAR11_RS01225, SAR11_RS04275, SAR11_RS05130, murF, SAR11_RS00875, dapA, dapB, dapD, SAR11_RS02540, dapE, dapF, lysA, acnA